# Cardiolipin Biosynthesis CL(i-14:0/i-17:0/20:0/i-21:0) (SMP0458259)

Organism: Homo sapiens
Category: Metabolite Pathway / Metabolic

## Summary
Cardiolipin (CL) is an important component of the inner mitochondrial membrane where it constitutes about 20% of the total lipid composition. It is essential for the optimal function of numerous enzymes that are involved in mitochondrial energy metabolism (Wikipedia). Cardiolipin biosynthesis occurs mainly in the mitochondria, but there also exists an alternative synthesis route for CDP-diacylglycerol that takes place in the endoplasmic reticulum. This second route may supplement this pathway. All membrane-localized enzymes are coloured dark green in the image. First, dihydroxyacetone phosphate (or glycerone phosphate) from glycolysis is used by the cytosolic enzyme glycerol-3-phosphate dehydrogenase [NAD(+)] to synthesize sn-glycerol 3-phosphate. Second, the mitochondrial outer membrane enzyme glycerol-3-phosphate acyltransferase esterifies an acyl-group to the sn-1 position of sn-glycerol 3-phosphate to form 1-acyl-sn-glycerol 3-phosphate (lysophosphatidic acid or LPA). Third, the enzyme 1-acyl-sn-glycerol-3-phosphate acyltransferase converts LPA into phosphatidic acid (PA or 1,2-diacyl-sn-glycerol 3-phosphate) by esterifying an acyl-group to the sn-2 position of the glycerol backbone. PA is then transferred to the inner mitochondrial membrane to continue cardiolipin synthesis. Fourth, magnesium-dependent phosphatidate cytidylyltransferase catalyzes the conversion of PA into CDP-diacylglycerol. Fifth, CDP-diacylglycerol--glycerol-3-phosphate 3-phosphatidyltransferase synthesizes phosphatidylglycerophosphate (PGP). Sixth, phosphatidylglycerophosphatase and protein-tyrosine phosphatase dephosphorylates PGP to form phosphatidylglycerol (PG). Last, cardiolipin synthase catalyzes the synthesis of cardiolipin by transferring a phosphatidyl group from a second CDP-diacylglycerol to PG. It requires a divalent metal cation cofactor.

## Proteins
Glycerol-3-phosphate dehydrogenase [NAD(+)], cytoplasmic (GPD1, P21695); 1-Acyl-sn-glycerol-3-phosphate acyltransferase epsilon (AGPAT5, Q9NUQ2); Phosphatidate cytidylyltransferase 2 (CDS2, O95674); CDP-diacylglycerol--glycerol-3-phosphate 3-phosphatidyltransferase, mitochondrial (PGS1, Q32NB8); Phosphatidylglycerophosphatase and protein-tyrosine phosphatase 1 (PTPMT1, Q8WUK0); Cardiolipin synthase (CRLS1, Q9UJA2); Glycerol-3-phosphate acyltransferase

## Genes in the diagram
GPAM

## Metabolites
CDP-DG(i-14:0/i-17:0); Coenzyme A; Cytidine monophosphate; Cytidine triphosphate; Dihydroxyacetone phosphate; Glycerol 3-phosphate; Hydrogen Ion; Isoheptadecanoyl-CoA; Isotetradecanoyl-CoA; LysoPA(i-14:0/0:0); NAD; NADH; PA(i-14:0/i-17:0); PG(16:0/16:0); PGP(i-14:0/i-17:0); Phosphate; Pyrophosphate; Water

## Reactions among these elements
1. Dihydroxyacetone phosphate + NADH => Glycerol 3-phosphate + NAD; catalyst: Glycerol-3-phosphate dehydrogenase [NAD(+)], cytoplasmic (GPD1)
2. Isotetradecanoyl-CoA + Glycerol 3-phosphate => Coenzyme A + LysoPA(i-14:0/0:0); catalyst: Glycerol-3-phosphate acyltransferase (GPAM)
3. LysoPA(i-14:0/0:0) + Isoheptadecanoyl-CoA => PA(i-14:0/i-17:0) + Coenzyme A; catalyst: 1-Acyl-sn-glycerol-3-phosphate acyltransferase epsilon (AGPAT5)
4. Cytidine triphosphate + PA(i-14:0/i-17:0) => Pyrophosphate + CDP-DG(i-14:0/i-17:0); catalyst: Phosphatidate cytidylyltransferase 2 (CDS2)
5. CDP-DG(i-14:0/i-17:0) + Glycerol 3-phosphate => PGP(i-14:0/i-17:0) + Cytidine monophosphate; catalyst: CDP-diacylglycerol--glycerol-3-phosphate 3-phosphatidyltransferase, mitochondrial (PGS1)

## References
PMID 16678169, PMID 21173190, PMID 22409430, PMID 16460752, PMID 24549054, PMID 7772607, PMID 14702039, PMID 17974005